One subsystem of Gut microbiome atlas model msp_1300c, a genome-scale metabolic model of Christensenella minuta (metagenomic species pangenome msp_1300c): 9 reactions.
The model file names no subsystems; reactions are grouped by the subsystem or pathway that their identifiers have in BiGG, VMH, KEGG or MetaCyc, so a group may be only a fragment of its pathway.

- NADP + Xylose <=> NADPH + H+ + D-Xylonolactone in the cytosol. D-xylose:NADP+ 1-oxidoreductase (EC 1.1.1.179), no gene assigned.
- ATP + D-Lyxulose => ADP + D-Xylulose5-phosphate in the cytosol. ATP:D-xylulose 5-phosphotransferase (EC 2.7.1.17), no gene assigned.
- L-Arabinose <=> L-Ribulose in the cytosol. L-Arabinose ketol-isomerase (EC 5.3.1.4), no gene assigned.
- ATP + L-Ribulose => ADP + L-ribulose-5-phosphate in the cytosol. ATP:L-ribulose 5-phosphotransferase (EC 2.7.1.16), no gene assigned.
- NADH + H+ + D-Lyxulose => NAD + Xylitol in the cytosol. Xylitol:NAD+ 2-oxidoreductase (D-xylulose-forming) (EC 1.1.1.9), no gene assigned.
- ATP + L-Lyxulose <=> ADP + L-Xylulose 1-phosphate in the cytosol. ATP:L-rhamnulose 1-phosphotransferase (EC 2.7.1.5), no gene assigned.
- NADPH + H+ + D-Lyxulose => NADP + D-Lyxitol in the cytosol. D-arabinitol:NADP+ oxidoreductase (EC 1.1.1.287), no gene assigned.
- NADP + D-Lyxitol <=> NADPH + H+ + D-Ribulose in the cytosol. D-arabinitol:NADP+ oxidoreductase (EC 1.1.1.287), no gene assigned.
- ATP + D-Ribulose => ADP + D-Ribulose5-phosphate in the cytosol. ATP:D-ribulose 5-phosphotransferase (EC 2.7.1.16, 2.7.1.47), no gene assigned.

Subsystem: Pentose and glucuronate interconversions